The Consensus Genome-Scale Metabolic Model of Yeast (hongzhonglu/digital_cell_course): Phenylalanine metabolism
Organism: Saccharomyces cerevisiae S288C
5 reactions and 9 genes.

reaction | equation | compartment | EC | gene rule | PMID
r_0169: aldehyde dehydrogenase (2-phenylethanol, NAD) | H+ + NADH + phenylacetaldehyde → 2-phenylethanol + NAD | cytoplasm | 1.1.1.-, 1.1.1.1, 1.1.1.284 | ADH5 or SFA1 or ADH1 | 12702265
r_0170: aldehyde dehydrogenase (2-phenylethanol, NAD) | H+ + NADH + phenylacetaldehyde → 2-phenylethanol + NAD | mitochondrion | 1.1.1.1 | ADH4 or ADH3 | 12499363
r_0171: aldehyde dehydrogenase (2-phenylethanol, NADP) | H+ + NADPH + phenylacetaldehyde → 2-phenylethanol + NADP(+) | cytoplasm | 1.1.1.2 | ADH7 or ADH6 | 11742541, 12423374
r_0185: aldehyde dehydrogenase (phenylacetaldehyde, NAD) | H2O + NAD + phenylacetaldehyde → 2 H+ + NADH + phenylacetic acid | cytoplasm | 1.2.1.3 | ALD3 or ALD2 | 8801420
r_4568: R06790 | H+ + phenylacetic acid → 4-hydroxyphenyl acetate | cytoplasm | - | - | -

Genes: ADH5, SFA1, ADH1, ADH4, ADH3, ADH7, ADH6, ALD3, ALD2